One subsystem of AGORA2 Streptococcus agalactiae BSU442, a genome-scale metabolic model of Streptococcus agalactiae BSU442, version 2.01: 9 reactions and 17 genes.

reaction | equation | compartment | EC | gene rule | PMID
2-Hydroxybutyrate:NAD+ Oxidoreductase | 2-Hydroxybutyrate + Nicotinamide adenine dinucleotide <-> 2-Oxobutanoate + proton + Nicotinamide adenine dinucleotide - reduced | cytosol | 1.1.1.27 | QOR44_RS04470 [WP_000127487.1] or SAG0097_RS113830 or SAG0097_RS120630 or WP_000197054.1 | -
2-Oxobutanoate formate lyase | 2-Oxobutanoate + Coenzyme A -> Formate + Propanoyl-CoA | cytosol | 2.3.1.54 | SAG0097_RS117810 or SAG0097_RS120045 | -
Phosphate acetyltransferase | hydrogenphosphate + Propanoyl-CoA -> Coenzyme A + Propanoyl phosphate | cytosol | 2.3.1.8 | SAG0097_RS119550 or WP_032455382.1 | -
Propionate kinase | ADP + Propanoyl phosphate <-> ATP + Propionate | cytosol | 2.7.2.1 | SAG0097_RS116435 or WP_000047534.1 | -
S 2 Methyl 3 oxopropanoyl CoA pyruvate carboxyltransferase | (S)-methylmalonyl-CoA(5-) + Pyruvate <-> Oxaloacetate + Propanoyl-CoA | cytosol | - | SAG0097_RS117980 or WP_001016473.1 | -
Malonyl CoA pyruvate carboxytransferase | Malonyl-CoA + Pyruvate <-> Acetyl-CoA + Oxaloacetate | cytosol | - | WP_001016473.1 or SAG0097_RS117980 | -
Acetoacetyl Coenzyme A:Acetate Coa-Transferase | Acetoacetate + ATP + Coenzyme A -> Acetoacetyl-CoA + AMP + Diphosphate | cytosol | 6.2.1.16 | unknown gene and (SAG0097_RS0110940 or WP_000168118.1) | -
ATP:branched-chain-fatty-acid 1-phosphotransferase | ATP + proton + Isobutyrate, 2-Methylpropanoate <-> 2-Methylpropanoyl phosphate + ADP | cytosol | - | QOR44_RS01920 [WP_000869695.1] | -
3-Oxopropanoate:NADP+ oxidoreductase (decarboxylating, CoA-acetylating) | Coenzyme A + 3-oxopropanoate + Nicotinamide adenine dinucleotide phosphate <-> proton + Malonyl-CoA + Nicotinamide adenine dinucleotide phosphate - reduced | cytosol | - | WP_000542443.1 or SAG0097_RS117945 | -

Subsystem: Propanoate metabolism